One subsystem of AGORA2 Escherichia coli 2866450, a genome-scale metabolic model of Escherichia coli 2866450, version 2.01: 29 reactions and 50 genes.

1. alpha-D-mannosyl-3-phosphoglycerate phosphohydrolase
   2-(alpha-D-Mannosyl)-3-phosphoglycerate + Water ⇌ proton + 2(alpha-D-Mannosyl)-D-glycerate + hydrogenphosphate  (cytosol)
   Genes: WP_001356068.1

2. D-Fructose 2-phosphate phosphatase
   beta-D-Fructose 2-phosphate + Water ⇌ D-Fructose + proton + hydrogenphosphate  (cytosol)
   Genes: WP_001388000.1

3. Hexokinase (D-Fructose:ATP), EC 2.7.1.1, 2.7.1.4
   ATP + D-Fructose → ADP + D-Fructose 6-phosphate + proton  (cytosol)

4. ADP:D-fructose-6-phosphate 1-phosphotransferase
   ADP + D-Fructose 6-phosphate ⇌ AMP + D-Fructose 1,6-bisphosphate + proton  (cytosol)
   Genes: WP_000350265.1 or WP_001300603.1 or EC2866450_RS22325 or EC2866450_RS17650

5. mannitol-1-phosphate 5-dehydrogenase, EC 1.1.1.17
   D-Mannitol 1-phosphate + Nicotinamide adenine dinucleotide ⇌ D-Fructose 6-phosphate + proton + Nicotinamide adenine dinucleotide - reduced  (cytosol)
   Genes: (EC2866450_RS21505 or WP_071524575.1 or WP_000645424.1) or (WP_000645424.1 or EC2866450_RS21505 or WP_071524575.1)

6. Mannose-6-Phosphate Isomerase, EC 5.3.1.8
   D-Mannose 6-phosphate ⇌ D-Fructose 6-phosphate  (cytosol)
   Genes: EC2866450_RS12270 or WP_003965661.1 or EC2866450_RS09870

7. sorbitol-6-phosphate dehydrogenase, EC 1.1.1.140
   Nicotinamide adenine dinucleotide + D-Sorbitol 6-phosphate ⇌ D-Fructose 6-phosphate + proton + Nicotinamide adenine dinucleotide - reduced  (cytosol)
   Genes: EC2866450_RS15825 or EC2866450_RS15825

8. Ketohexokinase, EC 2.7.1.3
   ATP + D-Fructose → ADP + D-Fructose 1-phosphate + proton  (cytosol)
   Genes: EC2866450_RS23485

9. D-Fructose 1-Phosphate D-Glyceraldehyde-3-Phosphate-Lyase, EC 4.1.2.13
   D-Fructose 1-phosphate ⇌ Dihydroxyacetone phosphate + D-Glyceraldehyde  (cytosol)
   Genes: EC2866450_RS17190

10. L-fuculose 1-phosphate aldolase, EC 4.1.2.17
   L-Fuculose 1-phosphate ⇌ Dihydroxyacetone phosphate + (S)-lactaldehyde  (cytosol)
   Genes: EC2866450_RS16410 or EC2866450_RS19020

11. Rhamnulose-1-phosphate aldolase, EC 4.1.2.19
   L-Rhamnulose 1-phosphate ⇌ Dihydroxyacetone phosphate + (S)-lactaldehyde  (cytosol)
   Genes: WP_001179764.1 or EC2866450_RS23075

12. Triokinase, EC 2.7.1.28
   ATP + D-Glyceraldehyde → ADP + Glyceraldehyde 3-phosphate + proton  (cytosol)
   Genes: EC2866450_RS03625 or WP_001350056.1

13. xylose isomerase, EC 5.3.1.5
   D-glucose ⇌ D-Fructose  (cytosol)
   Genes: (WP_001708307.1 or WP_001149592.1 or EC2866450_RS21290 or WP_001465685.1) or (WP_000790009.1 or EC2866450_RS23745)

14. ATP:erythritol 4-phosphotransferase
   ATP + Erythritol ⇌ ADP + D-Erythritol 4-phosphate  (cytosol)
   Genes: EC2866450_RS23200 or WP_000136788.1

15. Fructose-2, 6-Bisphosphate 2-Phosphatase, EC 3.1.3.46
   beta-D-fructofuranose 2,6-bisphosphate(4-) + Water → D-Fructose 6-phosphate + hydrogenphosphate  (cytosol)
   Genes: EC2866450_RS03470

16. L-fucose isomerase, EC 5.3.1.25
   L-fucose ⇌ L-fuculose  (cytosol)
   Genes: WP_000724150.1 or EC2866450_RS16420

17. L-fuculokinase, EC 2.7.1.51
   ATP + L-fuculose → ADP + L-Fuculose 1-phosphate + proton  (cytosol)
   Genes: EC2866450_RS16425 or WP_000808376.1

18. Fucokinase, EC 2.7.1.52
   ATP + L-fucose → ADP + L-Fucose 1-phosphate + proton  (cytosol)
   Genes: WP_000091263.1 or EC2866450_RS12990

19. Hexokinase (D-Mannose:ATP), EC 2.7.1.1, 2.7.1.7
   ATP + D-Mannose → ADP + proton + D-Mannose 6-phosphate  (cytosol)

20. Phosphomannomutase, EC 5.4.2.8
   D-Mannose 1-phosphate ⇌ D-Mannose 6-phosphate  (cytosol)
   Genes: EC2866450_RS12265

21. Mannose-1-Phosphate Guanylyltransferase (GDP), EC 2.7.7.22
   GDP + proton + D-Mannose 1-phosphate → GDP-alpha-D-mannose(2-) + hydrogenphosphate  (cytosol)
   Genes: EC2866450_RS12270 or EC2866450_RS12270

22. GDP-D-Mannose Dehydratase, EC 4.2.1.47
   GDP-alpha-D-mannose(2-) → GDP-4-dehydro-6-deoxy-alpha-D-mannose(2-) + Water  (cytosol)
   Genes: EC2866450_RS12290 or WP_000048190.1

23. GDP-L-Fucose Synthase, EC 1.1.1.271
   GDP-4-dehydro-6-deoxy-alpha-D-mannose(2-) + proton + Nicotinamide adenine dinucleotide phosphate - reduced → GDP-L-fucose(2-) + Nicotinamide adenine dinucleotide phosphate  (cytosol)
   Genes: EC2866450_RS12285

24. Alpha-galactosidase (EC 3.2.1.22)
   Water + mannotriose (beta-1,4) ⇌ D-Galactose + Melibiose  (cytosol)
   Genes: EC2866450_RS24230

25. mannitol 1 phosphatase
   Water + D-Mannitol 1-phosphate → D-Mannitol + hydrogenphosphate  (cytosol)
   Genes: EC2866450_RS06380

26. L-rhamnose isomerase, EC 5.3.1.14
   L-Rhamnose ⇌ L-Rhamnulose  (cytosol)
   Genes: (WP_001707377.1 or EC2866450_RS23080) or (EC2866450_RS23080 or WP_001707377.1)

27. rhamnulokinase, EC 2.7.1.5
   ATP + L-Rhamnulose → ADP + proton + L-Rhamnulose 1-phosphate  (cytosol)
   Genes: EC2866450_RS23085 or WP_000144035.1

28. salicylaldehyde:NAD+ oxidoreductase
   Water + Nicotinamide adenine dinucleotide + Salicylaldehyde ⇌ 2 proton + Nicotinamide adenine dinucleotide - reduced + Salicylic acid, o-Hydroxybenzoic acid  (cytosol)
   Genes: EC2866450_RS20540 or WP_000799956.1 or WP_001289162.1

29. L-sorbose 1-phosphate reductase, EC 1.1.1.-
   Nicotinamide adenine dinucleotide phosphate - reduced + L-Sorbose 1-phosphate ⇌ Nicotinamide adenine dinucleotide phosphate + D-Sorbitol 6-phosphate  (cytosol)
   Genes: WP_000853221.1

Subsystem: Fructose and mannose metabolism